# Fructose and mannose metabolism - Microbulbifer sp. YPW1
KEGG pathway micy00051
Organism: Microbulbifer sp. YPW1 (Prokaryotes > Bacteria > other Gammaproteobacteria > Microbulbifer)
The steps and any description are KEGG's general ones. This genome's genes are matched to them by orthology.
Only part of this genome's gene assignments is listed here.
Class: Metabolism > Carbohydrate metabolism

[Reactions]
* GDP-mannose => GDP-4-dehydro-6-deoxy-D-mannose. GDP-mannose <=> GDP-4-dehydro-6-deoxy-D-mannose + H2O (R00888, EC 4.2.1.47). Catalysed by GDPmannose 4,6-dehydratase: gmd (HUW35_14595).
* L-Rhamnose <=> L-Rhamnulose (R02437, EC 5.3.1.14). Catalysed by L-rhamnose isomerase / sugar isomerase: rhaI (HUW35_11760).
* alpha-D-Glucose <=> D-Fructose (R00878, EC 5.3.1.5). Catalysed by xylose isomerase: xylA (HUW35_08385).
